De Novo Triacylglycerol Biosynthesis TG(i-21:0/i-18:0/16:0) (SMP0041409, PW042313)

Organism: Homo sapiens
Category: Metabolic

Reactions and transport
1. NADH + Dihydroxyacetone phosphate + Hydrogen Ion => NAD + Glycerol 3-phosphate; catalyst: Glycerol-3-phosphate dehydrogenase [NAD(+)], cytoplasmic (GPD1)
2. Isoheneicosanoyl-CoA + Glycerol 3-phosphate => Coenzyme A + LPA(i-21:0/0:0); catalyst: Glycerol-3-phosphate acyltransferase 1, mitochondrial (GPAM)
3. Isooctadecanoyl-CoA + LPA(i-21:0/0:0) => Coenzyme A + PA(i-21:0/i-18:0); catalyst: 1-acyl-sn-glycerol-3-phosphate acyltransferase alpha (AGPAT1)
4. Water + PA(i-21:0/i-18:0) => DG(i-21:0/i-18:0/0:0) + Phosphate; catalyst: Phosphatidate phosphatase LPIN1 (LPIN1)
5. DG(i-21:0/i-18:0/0:0) + Palmityl-CoA => TG(i-21:0/i-18:0/16:0) + Coenzyme A; catalyst: Diacylglycerol O-acyltransferase 1 (DGAT1)

Linked pathways
Glycolysis via Dihydroxyacetone phosphate

Proteins
Glycerol-3-phosphate acyltransferase 1, mitochondrial (GPAM, Q9HCL2); Glycerol-3-phosphate dehydrogenase [NAD(+)], cytoplasmic (GPD1, P21695); 1-acyl-sn-glycerol-3-phosphate acyltransferase alpha (AGPAT1, Q99943); Diacylglycerol O-acyltransferase 1 (DGAT1, O75907); Phosphatidate phosphatase LPIN1 (LPIN1, Q14693)

Metabolites
Coenzyme A; DG(i-21:0/i-18:0/0:0); Dihydroxyacetone phosphate; Glycerol 3-phosphate; Hydrogen Ion; Isoheneicosanoyl-CoA; Isooctadecanoyl-CoA; LPA(i-21:0/0:0); NAD; NADH; PA(i-21:0/i-18:0); Palmityl-CoA; Phosphate; TG(i-21:0/i-18:0/16:0); Water

Description
A triglyceride (TG, triacylglycerol, TAG, or triacylglyceride) is an ester derived from glycerol and three fatty acids. Triglycerides are the main constituents of body fat in humans and other animals, as well as vegetable fat. They are also present in the blood to enable the bidirectional transference of adipose fat and blood glucose from the liver, and are a major component of human skin oils. (Wikipedia) De novo biosynthesis of triglycerides is also known as the phosphatidic acid pathway, and it is mainly associated with the liver and adipose tissue. All membrane-localized enzymes are coloured dark green in the image. First, dihydroxyacetone phosphate (or glycerone phosphate) from glycolysis is used by the cytosolic enzyme glycerol-3-phosphate dehydrogenase [NAD(+)] to synthesize sn-glycerol 3-phosphate. Second, the mitochondrial outer membrane enzyme glycerol-3-phosphate acyltransferase esterifies an acyl-group to the sn-1 position of sn-glycerol 3-phosphate to form 1-acyl-sn-glycerol 3-phosphate (lysophosphatidic acid or LPA). The next three steps are localized to the endoplasmic reticulum membrane. The enzyme 1-acyl-sn-glycerol-3-phosphate acyltransferase converts LPA into phosphatidic acid (1,2-diacyl-sn-glycerol 3-phosphate) by esterifying an acyl-group to the sn-2 position of the glycerol backbone. Next, magnesium-dependent phosphatidate phosphatase catalyzes the conversion of phosphatidic acid into diacylglycerol. Last, the enzyme diacylglycerol O-acyltransferase synthesizes triacylglycerol from diacylglycerol and a fatty acyl-CoA.

References
PMID 18238778, PMID 21873652, PMID 16214399, PMID 8944226, PMID 24549054, PMID 7772607, PMID 14702039, PMID 17974005